modelKMX_HSA (edkerk/pcSecYeastSpecies): Transport (part 2 of 101)
Organism: an organism or community that the file does not name
21474 reactions and 269 genes.
The model file names no subsystems; reactions are grouped by the subsystem or pathway that their identifiers have in BiGG, VMH, KEGG or MetaCyc, so a group may be only a fragment of its pathway.

- 7 H2O[endoplasmic reticulum] + 7 ATP [endoplasmic reticulum] + KLMA_10078_OG_M1_M9 [endoplasmic reticulum] → 7 H+[endoplasmic reticulum] + 7 phosphate [endoplasmic reticulum] + 7 ADP [endoplasmic reticulum] + KLMA_10078_OG_M1_M9_misf [endoplasmic reticulum]. KLMA 10078 OG M1 M9 ERAD misfold sec Kar2p complex, no gene assigned.
- 2 H2O[endoplasmic reticulum] + KLMA_10078_OG_M1_M9_misf_G1 [endoplasmic reticulum] → 2 D-mannose [endoplasmic reticulum] + KLMA_10078_OG_M1_M9_misf_G2 [endoplasmic reticulum]. KLMA_10078_OG_M1_M9_ER demanosylation_s_ERAD3A_sec_Mns1p_complex, no gene assigned.
- 2 H2O[endoplasmic reticulum] + KLMA_10078_OG_M1_M9_misf_G2 [endoplasmic reticulum] → 2 D-mannose [endoplasmic reticulum] + KLMA_10078_OG_M1_M9_misf_G3 [endoplasmic reticulum]. KLMA_10078_OG_M1_M9_ERNG_FL_NG_Htm1p_Pdi1P complex ER demanosylation, no gene assigned.
- 70 H2O[endoplasmic reticulum] + 70 ATP [endoplasmic reticulum] + KLMA_10078_OG_M1_M9_misf2 [endoplasmic reticulum] → 70 H+[endoplasmic reticulum] + 70 phosphate [endoplasmic reticulum] + 70 ADP [endoplasmic reticulum] + KLMA_10078_OG_M1_M9_misfolding_acc [endoplasmic reticulum]. KLMA 10078 OG M1 M9 cycle accumulation sec acc kar2p complex, no gene assigned.
- 17 H2O[endoplasmic reticulum] + 17 ATP [endoplasmic reticulum] + KLMA_10089 [endoplasmic reticulum] → 17 H+[endoplasmic reticulum] + 17 phosphate [endoplasmic reticulum] + 17 ADP [endoplasmic reticulum] + KLMA_10089_misf [endoplasmic reticulum]. KLMA 10089 ERAD misfold sec Kar2p complex, no gene assigned.
- 170 H2O[endoplasmic reticulum] + 170 ATP [endoplasmic reticulum] + KLMA_10089_misf2 [endoplasmic reticulum] → 170 H+[endoplasmic reticulum] + 170 phosphate [endoplasmic reticulum] + 170 ADP [endoplasmic reticulum] + KLMA_10089_misfolding_acc [endoplasmic reticulum]. KLMA 10089 cycle accumulation sec acc kar2p complex, no gene assigned.
- H2O[endoplasmic reticulum] + GTP [endoplasmic reticulum] + KLMA_10089 [endoplasmic reticulum] → H+[endoplasmic reticulum] + GDP [endoplasmic reticulum] + phosphate [endoplasmic reticulum] + KLMA_10089_COP_coated [endoplasmic reticulum]. KLMA_10089_COPII_TransM_ERGL1B_sec_Sec12p_Sar1p_Sec23p_Sec24p_Bet1p_Bos1p_complex Pre budding complex forming for soluble proteins, no gene assigned.
- KLMA_10089_COP_coated [endoplasmic reticulum] → KLMA 10089 COP coated [cytoplasm]. KLMA_10089_COPII_common_ERGLA_Sec12p_Sar1p_Sec23p_Sec24p_Erv29p COPII formation, no gene assigned.
- H2O [cytoplasm] + GTP [cytoplasm] + KLMA 10089 COP coated [cytoplasm] → H+ [cytoplasm] + phosphate [cytoplasm] + GDP [cytoplasm] + KLMA_10089[Golgi] [Golgi]. KLMA_10089_COPII_common_ERGLA_Ypt1p_Uso1p_bug1p_Bet3p_Bet5p_Trs20p_Trs23p_Trs31p_Trs33p COPII fusion, no gene assigned.
- 15 H2O[endoplasmic reticulum] + 15 ATP [endoplasmic reticulum] + KLMA_10106 [endoplasmic reticulum] → 15 H+[endoplasmic reticulum] + 15 phosphate [endoplasmic reticulum] + 15 ADP [endoplasmic reticulum] + KLMA_10106_misf [endoplasmic reticulum]. KLMA 10106 ERAD misfold sec Kar2p complex, no gene assigned.
- 150 H2O[endoplasmic reticulum] + 150 ATP [endoplasmic reticulum] + KLMA_10106_misf2 [endoplasmic reticulum] → 150 H+[endoplasmic reticulum] + 150 phosphate [endoplasmic reticulum] + 150 ADP [endoplasmic reticulum] + KLMA_10106_misfolding_acc [endoplasmic reticulum]. KLMA 10106 cycle accumulation sec acc kar2p complex, no gene assigned.
- H2O[endoplasmic reticulum] + GTP [endoplasmic reticulum] + KLMA_10106 [endoplasmic reticulum] → H+[endoplasmic reticulum] + GDP [endoplasmic reticulum] + phosphate [endoplasmic reticulum] + KLMA_10106_COP_coated [endoplasmic reticulum]. KLMA_10106_COPII_TransM_ERGL1B_sec_Sec12p_Sar1p_Sec23p_Sec24p_Bet1p_Bos1p_complex Pre budding complex forming for soluble proteins, no gene assigned.
- KLMA_10106_COP_coated [endoplasmic reticulum] → KLMA 10106 COP coated [cytoplasm]. KLMA_10106_COPII_common_ERGLA_Sec12p_Sar1p_Sec23p_Sec24p_Erv29p COPII formation, no gene assigned.
- H2O [cytoplasm] + GTP [cytoplasm] + KLMA 10106 COP coated [cytoplasm] → H+ [cytoplasm] + phosphate [cytoplasm] + GDP [cytoplasm] + KLMA_10106[Golgi] [Golgi]. KLMA_10106_COPII_common_ERGLA_Ypt1p_Uso1p_bug1p_Bet3p_Bet5p_Trs20p_Trs23p_Trs31p_Trs33p COPII fusion, no gene assigned.
- 14 H2O[endoplasmic reticulum] + 14 ATP [endoplasmic reticulum] + KLMA_10107 [endoplasmic reticulum] → 14 H+[endoplasmic reticulum] + 14 phosphate [endoplasmic reticulum] + 14 ADP [endoplasmic reticulum] + KLMA_10107_misf [endoplasmic reticulum]. KLMA 10107 ERAD misfold sec Kar2p complex, no gene assigned.
- 140 H2O[endoplasmic reticulum] + 140 ATP [endoplasmic reticulum] + KLMA_10107_misf2 [endoplasmic reticulum] → 140 H+[endoplasmic reticulum] + 140 phosphate [endoplasmic reticulum] + 140 ADP [endoplasmic reticulum] + KLMA_10107_misfolding_acc [endoplasmic reticulum]. KLMA 10107 cycle accumulation sec acc kar2p complex, no gene assigned.
- H2O[endoplasmic reticulum] + GTP [endoplasmic reticulum] + KLMA_10107 [endoplasmic reticulum] → H+[endoplasmic reticulum] + GDP [endoplasmic reticulum] + phosphate [endoplasmic reticulum] + KLMA_10107_COP_coated [endoplasmic reticulum]. KLMA_10107_COPII_TransM_ERGL1B_sec_Sec12p_Sar1p_Sec23p_Sec24p_Bet1p_Bos1p_complex Pre budding complex forming for soluble proteins, no gene assigned.
- KLMA_10107_COP_coated [endoplasmic reticulum] → KLMA 10107 COP coated [cytoplasm]. KLMA_10107_COPII_common_ERGLA_Sec12p_Sar1p_Sec23p_Sec24p_Erv29p COPII formation, no gene assigned.
- H2O [cytoplasm] + GTP [cytoplasm] + KLMA 10107 COP coated [cytoplasm] → H+ [cytoplasm] + phosphate [cytoplasm] + GDP [cytoplasm] + KLMA_10107[Golgi] [Golgi]. KLMA_10107_COPII_common_ERGLA_Ypt1p_Uso1p_bug1p_Bet3p_Bet5p_Trs20p_Trs23p_Trs31p_Trs33p COPII fusion, no gene assigned.
- 23 H2O[endoplasmic reticulum] + 23 ATP [endoplasmic reticulum] + KLMA_10155 [endoplasmic reticulum] → 23 H+[endoplasmic reticulum] + 23 phosphate [endoplasmic reticulum] + 23 ADP [endoplasmic reticulum] + KLMA_10155_misf [endoplasmic reticulum]. KLMA 10155 ERAD misfold sec Kar2p complex, no gene assigned.
- 230 H2O[endoplasmic reticulum] + 230 ATP [endoplasmic reticulum] + KLMA_10155_misf2 [endoplasmic reticulum] → 230 H+[endoplasmic reticulum] + 230 phosphate [endoplasmic reticulum] + 230 ADP [endoplasmic reticulum] + KLMA_10155_misfolding_acc [endoplasmic reticulum]. KLMA 10155 cycle accumulation sec acc kar2p complex, no gene assigned.
- H2O[endoplasmic reticulum] + GTP [endoplasmic reticulum] + KLMA_10155 [endoplasmic reticulum] → H+[endoplasmic reticulum] + GDP [endoplasmic reticulum] + phosphate [endoplasmic reticulum] + KLMA_10155_COP_coated [endoplasmic reticulum]. KLMA_10155_COPII_TransM_ERGL1B_sec_Sec12p_Sar1p_Sec23p_Sec24p_Bet1p_Bos1p_complex Pre budding complex forming for soluble proteins, no gene assigned.
- KLMA_10155_COP_coated [endoplasmic reticulum] → KLMA 10155 COP coated [cytoplasm]. KLMA_10155_COPII_common_ERGLA_Sec12p_Sar1p_Sec23p_Sec24p_Erv29p COPII formation, no gene assigned.
- H2O [cytoplasm] + GTP [cytoplasm] + KLMA 10155 COP coated [cytoplasm] → H+ [cytoplasm] + phosphate [cytoplasm] + GDP [cytoplasm] + KLMA_10155[Golgi] [Golgi]. KLMA_10155_COPII_common_ERGLA_Ypt1p_Uso1p_bug1p_Bet3p_Bet5p_Trs20p_Trs23p_Trs31p_Trs33p COPII fusion, no gene assigned.
- 9 H2O[endoplasmic reticulum] + 9 ATP [endoplasmic reticulum] + KLMA_10159 [endoplasmic reticulum] → 9 H+[endoplasmic reticulum] + 9 phosphate [endoplasmic reticulum] + 9 ADP [endoplasmic reticulum] + KLMA_10159_misf [endoplasmic reticulum]. KLMA 10159 ERAD misfold sec Kar2p complex, no gene assigned.
- 90 H2O[endoplasmic reticulum] + 90 ATP [endoplasmic reticulum] + KLMA_10159_misf2 [endoplasmic reticulum] → 90 H+[endoplasmic reticulum] + 90 phosphate [endoplasmic reticulum] + 90 ADP [endoplasmic reticulum] + KLMA_10159_misfolding_acc [endoplasmic reticulum]. KLMA 10159 cycle accumulation sec acc kar2p complex, no gene assigned.
- H2O[endoplasmic reticulum] + GTP [endoplasmic reticulum] + KLMA_10159 [endoplasmic reticulum] → H+[endoplasmic reticulum] + GDP [endoplasmic reticulum] + phosphate [endoplasmic reticulum] + KLMA_10159_COP_coated [endoplasmic reticulum]. KLMA_10159_COPII_TransM_ERGL1B_sec_Sec12p_Sar1p_Sec23p_Sec24p_Bet1p_Bos1p_complex Pre budding complex forming for soluble proteins, no gene assigned.
- KLMA_10159_COP_coated [endoplasmic reticulum] → KLMA 10159 COP coated [cytoplasm]. KLMA_10159_COPII_common_ERGLA_Sec12p_Sar1p_Sec23p_Sec24p_Erv29p COPII formation, no gene assigned.
- H2O [cytoplasm] + GTP [cytoplasm] + KLMA 10159 COP coated [cytoplasm] → H+ [cytoplasm] + phosphate [cytoplasm] + GDP [cytoplasm] + KLMA_10159[Golgi] [Golgi]. KLMA_10159_COPII_common_ERGLA_Ypt1p_Uso1p_bug1p_Bet3p_Bet5p_Trs20p_Trs23p_Trs31p_Trs33p COPII fusion, no gene assigned.
- H2O[endoplasmic reticulum] + KLMA_10169_G3M9 [endoplasmic reticulum] → D-glucose[endoplasmic reticulum] + KLMA_10169_G2M9 [endoplasmic reticulum]. KLMA_10169_ERNG_FLI_NG_Cwh41p_complex ER Glycan trimming I, no gene assigned.
- H2O[endoplasmic reticulum] + KLMA_10169_G2M9 [endoplasmic reticulum] → D-glucose[endoplasmic reticulum] + KLMA_10169_G1M9 [endoplasmic reticulum]. KLMA_10169_ERNG_FLII_NG_Rot2p_complex ER Glycan trimming II, no gene assigned.
- H2O[endoplasmic reticulum] + KLMA_10169_G1M9 [endoplasmic reticulum] → D-glucose[endoplasmic reticulum] + KLMA_10169_M9 [endoplasmic reticulum]. KLMA_10169_ERNG_FLIII_NG_Rot2p_complex ER Glycan trimming III, no gene assigned.
- H2O[endoplasmic reticulum] + KLMA_10169_M9 [endoplasmic reticulum] → D-mannose [endoplasmic reticulum] + KLMA_10169_M8 [endoplasmic reticulum]. KLMA_10169_ERNG_FLIV_NG_Mns1p_complex ER demanosylation I, no gene assigned.
- H2O[endoplasmic reticulum] + GTP [endoplasmic reticulum] + KLMA_10169_M8 [endoplasmic reticulum] → H+[endoplasmic reticulum] + GDP [endoplasmic reticulum] + phosphate [endoplasmic reticulum] + KLMA_10169_M8_COP_coated [endoplasmic reticulum]. KLMA_10169_M8_COPII_TransM_ERGL1B_sec_Sec12p_Sar1p_Sec23p_Sec24p_Bet1p_Bos1p_complex Pre budding complex forming for soluble proteins, no gene assigned.
- KLMA_10169_M8_COP_coated [endoplasmic reticulum] → KLMA 10169 M8 COP coated [cytoplasm]. KLMA_10169_M8_COPII_common_ERGLA_Sec12p_Sar1p_Sec23p_Sec24p_Erv29p COPII formation, no gene assigned.
- H2O [cytoplasm] + GTP [cytoplasm] + KLMA 10169 M8 COP coated [cytoplasm] → H+ [cytoplasm] + phosphate [cytoplasm] + GDP [cytoplasm] + KLMA 10169 M8[Golgi] [Golgi]. KLMA_10169_M8_COPII_common_ERGLA_Ypt1p_Uso1p_bug1p_Bet3p_Bet5p_Trs20p_Trs23p_Trs31p_Trs33p COPII fusion, no gene assigned.
- 8 H2O[endoplasmic reticulum] + 8 ATP [endoplasmic reticulum] + KLMA_10169_M9 [endoplasmic reticulum] → 8 H+[endoplasmic reticulum] + 8 phosphate [endoplasmic reticulum] + 8 ADP [endoplasmic reticulum] + KLMA_10169_M9_misf [endoplasmic reticulum]. KLMA 10169 M9 ERAD misfold sec Kar2p complex, no gene assigned.
- H2O[endoplasmic reticulum] + KLMA_10169_M9_misf_G1 [endoplasmic reticulum] → D-mannose [endoplasmic reticulum] + KLMA_10169_M9_misf_G2 [endoplasmic reticulum]. KLMA_10169_M9_ER demanosylation_s_ERAD3A_sec_Mns1p_complex, no gene assigned.
- H2O[endoplasmic reticulum] + KLMA_10169_M9_misf_G2 [endoplasmic reticulum] → D-mannose [endoplasmic reticulum] + KLMA_10169_M9_misf_G3 [endoplasmic reticulum]. KLMA_10169_M9_ERNG_FL_NG_Htm1p_Pdi1P complex ER demanosylation, no gene assigned.
- 80 H2O[endoplasmic reticulum] + 80 ATP [endoplasmic reticulum] + KLMA_10169_M9_misf2 [endoplasmic reticulum] → 80 H+[endoplasmic reticulum] + 80 phosphate [endoplasmic reticulum] + 80 ADP [endoplasmic reticulum] + KLMA_10169_M9_misfolding_acc [endoplasmic reticulum]. KLMA 10169 M9 cycle accumulation sec acc kar2p complex, no gene assigned.
- 9 H2O[endoplasmic reticulum] + 9 ATP [endoplasmic reticulum] + KLMA_10196 [endoplasmic reticulum] → 9 H+[endoplasmic reticulum] + 9 phosphate [endoplasmic reticulum] + 9 ADP [endoplasmic reticulum] + KLMA_10196_misf [endoplasmic reticulum]. KLMA 10196 ERAD misfold sec Kar2p complex, no gene assigned.
- 90 H2O[endoplasmic reticulum] + 90 ATP [endoplasmic reticulum] + KLMA_10196_misf2 [endoplasmic reticulum] → 90 H+[endoplasmic reticulum] + 90 phosphate [endoplasmic reticulum] + 90 ADP [endoplasmic reticulum] + KLMA_10196_misfolding_acc [endoplasmic reticulum]. KLMA 10196 cycle accumulation sec acc kar2p complex, no gene assigned.
- H2O[endoplasmic reticulum] + GTP [endoplasmic reticulum] + KLMA_10196 [endoplasmic reticulum] → H+[endoplasmic reticulum] + GDP [endoplasmic reticulum] + phosphate [endoplasmic reticulum] + KLMA_10196_COP_coated [endoplasmic reticulum]. KLMA_10196_COPII_TransM_ERGL1B_sec_Sec12p_Sar1p_Sec23p_Sec24p_Bet1p_Bos1p_complex Pre budding complex forming for soluble proteins, no gene assigned.
- KLMA_10196_COP_coated [endoplasmic reticulum] → KLMA 10196 COP coated [cytoplasm]. KLMA_10196_COPII_common_ERGLA_Sec12p_Sar1p_Sec23p_Sec24p_Erv29p COPII formation, no gene assigned.
- H2O [cytoplasm] + GTP [cytoplasm] + KLMA 10196 COP coated [cytoplasm] → H+ [cytoplasm] + phosphate [cytoplasm] + GDP [cytoplasm] + KLMA_10196[Golgi] [Golgi]. KLMA_10196_COPII_common_ERGLA_Ypt1p_Uso1p_bug1p_Bet3p_Bet5p_Trs20p_Trs23p_Trs31p_Trs33p COPII fusion, no gene assigned.
- 14 H2O[endoplasmic reticulum] + 14 ATP [endoplasmic reticulum] + KLMA_10216_OG_M1 [endoplasmic reticulum] → 14 H+[endoplasmic reticulum] + 14 phosphate [endoplasmic reticulum] + 14 ADP [endoplasmic reticulum] + KLMA_10216_OG_M1_misf [endoplasmic reticulum]. KLMA 10216 OG M1 ERAD misfold sec Kar2p complex, no gene assigned.
- 6-O-2-O-alpha-D-mannosyl-(1-2)-{alpha-D-mannosyl-2-O-((2-aminoethyl)phosphoryl)-(1-2)-alpha-D-mannosyl-(1-6)-2-O-((2-aminoethyl)phosphoryl)-alpha-D-mannosyl-(1-4)-alpha-D-glucosaminyl}-O-inositol-P-ceramide C (C26) [endoplasmic reticulum] + KLMA_10260 [endoplasmic reticulum] → H2O[endoplasmic reticulum] + KLMA_10260_GPI_G6 [endoplasmic reticulum]. KLMA_10260_GPI_GPI transfer using sugar and lipid dispatched from misfolded GPI protein_GPIR_complex, no gene assigned.
- 14 Glucose(3)Mannose(9)GlucoseNAc(2)-PP-dolichol [endoplasmic reticulum] + KLMA_10260_GPI_G6 [endoplasmic reticulum] → 14 dolichyl phosphate[endoplasmic reticulum] + KLMA_10260_GPI_G6_G3M9 [endoplasmic reticulum]. KLMA_10260_GPI_G6_ERNG_NG_OSTC_complex ER N-glycosylation, no gene assigned.
- 14 H2O[endoplasmic reticulum] + KLMA_10260_GPI_G6_G3M9 [endoplasmic reticulum] → 14 D-glucose[endoplasmic reticulum] + KLMA_10260_GPI_G6_G2M9 [endoplasmic reticulum]. KLMA_10260_GPI_G6_ERNG_FLI_NG_Cwh41p_complex ER Glycan trimming I, no gene assigned.
- 14 H2O[endoplasmic reticulum] + KLMA_10260_GPI_G6_G2M9 [endoplasmic reticulum] → 14 D-glucose[endoplasmic reticulum] + KLMA_10260_GPI_G6_G1M9 [endoplasmic reticulum]. KLMA_10260_GPI_G6_ERNG_FLII_NG_Rot2p_complex ER Glycan trimming II, no gene assigned.
- 14 H2O[endoplasmic reticulum] + KLMA_10260_GPI_G6_G1M9 [endoplasmic reticulum] → 14 D-glucose[endoplasmic reticulum] + KLMA_10260_GPI_G6_M9 [endoplasmic reticulum]. KLMA_10260_GPI_G6_ERNG_FLIII_NG_Rot2p_complex ER Glycan trimming III, no gene assigned.
- 14 H2O[endoplasmic reticulum] + KLMA_10260_GPI_G6_M9 [endoplasmic reticulum] → 14 D-mannose [endoplasmic reticulum] + KLMA_10260_GPI_G6_M8 [endoplasmic reticulum]. KLMA_10260_GPI_G6_ERNG_FLIV_NG_Mns1p_complex ER demanosylation I, no gene assigned.
- H2O[endoplasmic reticulum] + GTP [endoplasmic reticulum] + KLMA_10260_GPI_G6_M8 [endoplasmic reticulum] → H+[endoplasmic reticulum] + GDP [endoplasmic reticulum] + phosphate [endoplasmic reticulum] + KLMA_10260_GPI_G6_M8_GPI_G1_COP [endoplasmic reticulum]. KLMA_10260_GPI_G6_M8_COPII_GPI_ERGL1C_sec_Sec12p_Sar1p_Sec23p_Sec24p_Emp24p_Erp1p_Erp2p_Erv25p_Bos1p_Bet1p_complex Pre budding complex forming for GPI-anchored proteins, no gene assigned.
- KLMA_10260_GPI_G6_M8_GPI_G1_COP [endoplasmic reticulum] → KLMA 10260 GPI G6 M8 GPI G2 COP [cytoplasm]. KLMA_10260_GPI_G6_M8_COPII_GPI_ERGLB_Sec13p_Sec31p_Sec16p_Sed4p_Sec5p_Sec17p COPII formation, no gene assigned.
- H2O [cytoplasm] + GTP [cytoplasm] + KLMA 10260 GPI G6 M8 GPI G2 COP [cytoplasm] → H+ [cytoplasm] + phosphate [cytoplasm] + GDP [cytoplasm] + KLMA 10260 GPI G6 M8[Golgi] [Golgi]. KLMA_10260_GPI_G6_M8_COPII_GPI_ERGLB_Ypt1p_Uso1p_bug1p_Bet3p_Bet5p_Trs20p_Trs23p_Trs31p_Trs33p COPII fusion, no gene assigned.
- 16 H2O[endoplasmic reticulum] + 16 ATP [endoplasmic reticulum] + KLMA_10260_GPI_G6_M9 [endoplasmic reticulum] → 16 H+[endoplasmic reticulum] + 16 phosphate [endoplasmic reticulum] + 16 ADP [endoplasmic reticulum] + KLMA_10260_GPI_G6_M9_misf [endoplasmic reticulum]. KLMA 10260 GPI G6 M9 ERAD misfold sec Kar2p complex, no gene assigned.
- dolichyl phosphate [cytoplasm] ⇌ dolichyl phosphate[endoplasmic reticulum]. Simple dolichyl phosphate diffusion, no gene assigned.
- Mannose(5)GlucoseNAc(2)-PP-dolichol [endoplasmic reticulum] + dolichyl D-mannosyl phosphate [endoplasmic reticulum] ⇌ dolichyl phosphate[endoplasmic reticulum] + Mannose(6)GlucoseNAc(2)-PP-dolichol [endoplasmic reticulum]. Dolichol-P-Man dependent alpha(1-3) mannosyltransferase, no gene assigned.
- dolichyl D-mannosyl phosphate [endoplasmic reticulum] + Mannose(6)GlucoseNAc(2)-PP-dolichol [endoplasmic reticulum] ⇌ dolichyl phosphate[endoplasmic reticulum] + Mannose(7)GlucoseNAc(2)-PP-dolichol [endoplasmic reticulum]. alpha-1,2-mannosyltransferase, no gene assigned.
- dolichyl D-mannosyl phosphate [endoplasmic reticulum] + Mannose(7)GlucoseNAc(2)-PP-dolichol [endoplasmic reticulum] ⇌ dolichyl phosphate[endoplasmic reticulum] + Mannose(8)GlucoseNAc(2)-PP-dolichol [endoplasmic reticulum]. alpha-1,6-mannosyltransferase, no gene assigned.
- dolichyl D-mannosyl phosphate [endoplasmic reticulum] + Mannose(8)GlucoseNAc(2)-PP-dolichol [endoplasmic reticulum] ⇌ dolichyl phosphate[endoplasmic reticulum] + Mannose(9)GlucoseNAc(2)-PP-dolichol [endoplasmic reticulum]. alpha-1,2-mannosyltransferase, no gene assigned.
- dolichyl beta-D-glucosyl phosphate[endoplasmic reticulum] + Mannose(9)GlucoseNAc(2)-PP-dolichol [endoplasmic reticulum] → dolichyl phosphate[endoplasmic reticulum] + GlucoseMannose(9)GlucoseNAc(2)-PP-dolichol [endoplasmic reticulum]. glucosyltransferase, no gene assigned.
- dolichyl beta-D-glucosyl phosphate[endoplasmic reticulum] + GlucoseMannose(9)GlucoseNAc(2)-PP-dolichol [endoplasmic reticulum] → dolichyl phosphate[endoplasmic reticulum] + Glucose(2)Mannose(9)GlucoseNAc(2)-PP-dolichol [endoplasmic reticulum]. alpha-1,3-glucosyltransferase, no gene assigned.
- dolichyl beta-D-glucosyl phosphate[endoplasmic reticulum] + Glucose(2)Mannose(9)GlucoseNAc(2)-PP-dolichol [endoplasmic reticulum] → dolichyl phosphate[endoplasmic reticulum] + Glucose(3)Mannose(9)GlucoseNAc(2)-PP-dolichol [endoplasmic reticulum]. alpha-1,2-glucosyltransferase, no gene assigned.
- Glucose(3)Mannose(9)GlucoseNAc(2)-PP-dolichol [endoplasmic reticulum] + KLMA_10009 [endoplasmic reticulum] → dolichyl phosphate[endoplasmic reticulum] + KLMA_10009_G3M9 [endoplasmic reticulum]. KLMA_10009_ERNG_NG_OSTC_complex ER N-glycosylation, no gene assigned.
- 3 Glucose(3)Mannose(9)GlucoseNAc(2)-PP-dolichol [endoplasmic reticulum] + KLMA_10053 [endoplasmic reticulum] → 3 dolichyl phosphate[endoplasmic reticulum] + KLMA_10053_G3M9 [endoplasmic reticulum]. KLMA_10053_ERNG_NG_OSTC_complex ER N-glycosylation, no gene assigned.
- 2 Glucose(3)Mannose(9)GlucoseNAc(2)-PP-dolichol [endoplasmic reticulum] + KLMA_10078_OG_M1 [endoplasmic reticulum] → 2 dolichyl phosphate[endoplasmic reticulum] + KLMA_10078_OG_M1_G3M9 [endoplasmic reticulum]. KLMA_10078_OG_M1_ERNG_NG_OSTC_complex ER N-glycosylation, no gene assigned.
- Glucose(3)Mannose(9)GlucoseNAc(2)-PP-dolichol [endoplasmic reticulum] + KLMA_10169 [endoplasmic reticulum] → dolichyl phosphate[endoplasmic reticulum] + KLMA_10169_G3M9 [endoplasmic reticulum]. KLMA_10169_ERNG_NG_OSTC_complex ER N-glycosylation, no gene assigned.
- 4 Glucose(3)Mannose(9)GlucoseNAc(2)-PP-dolichol [endoplasmic reticulum] + KLMA_10231_OG_M1 [endoplasmic reticulum] → 4 dolichyl phosphate[endoplasmic reticulum] + KLMA_10231_OG_M1_G3M9 [endoplasmic reticulum]. KLMA_10231_OG_M1_ERNG_NG_OSTC_complex ER N-glycosylation, no gene assigned.
- 4 H2O[endoplasmic reticulum] + KLMA_10231_OG_M1_G3M9 [endoplasmic reticulum] → 4 D-glucose[endoplasmic reticulum] + KLMA_10231_OG_M1_G2M9 [endoplasmic reticulum]. KLMA_10231_OG_M1_ERNG_FLI_NG_Cwh41p_complex ER Glycan trimming I, no gene assigned.
- 4 H2O[endoplasmic reticulum] + KLMA_10231_OG_M1_G2M9 [endoplasmic reticulum] → 4 D-glucose[endoplasmic reticulum] + KLMA_10231_OG_M1_G1M9 [endoplasmic reticulum]. KLMA_10231_OG_M1_ERNG_FLII_NG_Rot2p_complex ER Glycan trimming II, no gene assigned.
- 4 H2O[endoplasmic reticulum] + KLMA_10231_OG_M1_G1M9 [endoplasmic reticulum] → 4 D-glucose[endoplasmic reticulum] + KLMA_10231_OG_M1_M9 [endoplasmic reticulum]. KLMA_10231_OG_M1_ERNG_FLIII_NG_Rot2p_complex ER Glycan trimming III, no gene assigned.
- 4 H2O[endoplasmic reticulum] + KLMA_10231_OG_M1_M9 [endoplasmic reticulum] → 4 D-mannose [endoplasmic reticulum] + KLMA_10231_OG_M1_M8 [endoplasmic reticulum]. KLMA_10231_OG_M1_ERNG_FLIV_NG_Mns1p_complex ER demanosylation I, no gene assigned.
- H2O[endoplasmic reticulum] + GTP [endoplasmic reticulum] + KLMA_10231_OG_M1_M8 [endoplasmic reticulum] → H+[endoplasmic reticulum] + GDP [endoplasmic reticulum] + phosphate [endoplasmic reticulum] + KLMA_10231_OG_M1_M8_COP_coated [endoplasmic reticulum]. KLMA_10231_OG_M1_M8_s_COPII_normal_ERGL1A_sec_Sec12p_Sar1p_Sec23p_Sec24p_Erv29p_Bet1p_Bos1p_complex Pre budding complex forming for soluble proteins, no gene assigned.
- KLMA_10231_OG_M1_M8_COP_coated [endoplasmic reticulum] → KLMA 10231 OG M1 M8 COP coated [cytoplasm]. KLMA_10231_OG_M1_M8_COPII_common_ERGLA_Sec12p_Sar1p_Sec23p_Sec24p_Erv29p COPII formation, no gene assigned.
- H2O [cytoplasm] + GTP [cytoplasm] + KLMA 10231 OG M1 M8 COP coated [cytoplasm] → H+ [cytoplasm] + phosphate [cytoplasm] + GDP [cytoplasm] + KLMA 10231 OG M1 M8[Golgi] [Golgi]. KLMA_10231_OG_M1_M8_COPII_common_ERGLA_Ypt1p_Uso1p_bug1p_Bet3p_Bet5p_Trs20p_Trs23p_Trs31p_Trs33p COPII fusion, no gene assigned.
- 15 H2O[endoplasmic reticulum] + 15 ATP [endoplasmic reticulum] + KLMA_10231_OG_M1_M9 [endoplasmic reticulum] → 15 H+[endoplasmic reticulum] + 15 phosphate [endoplasmic reticulum] + 15 ADP [endoplasmic reticulum] + KLMA_10231_OG_M1_M9_misf [endoplasmic reticulum]. KLMA 10231 OG M1 M9 ERAD misfold sec Kar2p complex, no gene assigned.
- Glucose(3)Mannose(9)GlucoseNAc(2)-PP-dolichol [endoplasmic reticulum] + KLMA_10234 [endoplasmic reticulum] → dolichyl phosphate[endoplasmic reticulum] + KLMA_10234_G3M9 [endoplasmic reticulum]. KLMA_10234_ERNG_NG_OSTC_complex ER N-glycosylation, no gene assigned.
- H2O[endoplasmic reticulum] + KLMA_10234_G3M9 [endoplasmic reticulum] → D-glucose[endoplasmic reticulum] + KLMA_10234_G2M9 [endoplasmic reticulum]. KLMA_10234_ERNG_FLI_NG_Cwh41p_complex ER Glycan trimming I, no gene assigned.
- H2O[endoplasmic reticulum] + KLMA_10234_G2M9 [endoplasmic reticulum] → D-glucose[endoplasmic reticulum] + KLMA_10234_G1M9 [endoplasmic reticulum]. KLMA_10234_ERNG_FLII_NG_Rot2p_complex ER Glycan trimming II, no gene assigned.
- H2O[endoplasmic reticulum] + KLMA_10234_G1M9 [endoplasmic reticulum] → D-glucose[endoplasmic reticulum] + KLMA_10234_M9 [endoplasmic reticulum]. KLMA_10234_ERNG_FLIII_NG_Rot2p_complex ER Glycan trimming III, no gene assigned.
- H2O[endoplasmic reticulum] + KLMA_10234_M9 [endoplasmic reticulum] → D-mannose [endoplasmic reticulum] + KLMA_10234_M8 [endoplasmic reticulum]. KLMA_10234_ERNG_FLIV_NG_Mns1p_complex ER demanosylation I, no gene assigned.
- H2O[endoplasmic reticulum] + GTP [endoplasmic reticulum] + KLMA_10234_M8 [endoplasmic reticulum] → H+[endoplasmic reticulum] + GDP [endoplasmic reticulum] + phosphate [endoplasmic reticulum] + KLMA_10234_M8_COP_coated [endoplasmic reticulum]. KLMA_10234_M8_s_COPII_normal_ERGL1A_sec_Sec12p_Sar1p_Sec23p_Sec24p_Erv29p_Bet1p_Bos1p_complex Pre budding complex forming for soluble proteins, no gene assigned.
- KLMA_10234_M8_COP_coated [endoplasmic reticulum] → KLMA 10234 M8 COP coated [cytoplasm]. KLMA_10234_M8_COPII_common_ERGLA_Sec12p_Sar1p_Sec23p_Sec24p_Erv29p COPII formation, no gene assigned.
- H2O [cytoplasm] + GTP [cytoplasm] + KLMA 10234 M8 COP coated [cytoplasm] → H+ [cytoplasm] + phosphate [cytoplasm] + GDP [cytoplasm] + KLMA 10234 M8[Golgi] [Golgi]. KLMA_10234_M8_COPII_common_ERGLA_Ypt1p_Uso1p_bug1p_Bet3p_Bet5p_Trs20p_Trs23p_Trs31p_Trs33p COPII fusion, no gene assigned.
- 11 H2O[endoplasmic reticulum] + 11 ATP [endoplasmic reticulum] + KLMA_10234_M9 [endoplasmic reticulum] → 11 H+[endoplasmic reticulum] + 11 phosphate [endoplasmic reticulum] + 11 ADP [endoplasmic reticulum] + KLMA_10234_M9_misf [endoplasmic reticulum]. KLMA 10234 M9 ERAD misfold sec Kar2p complex, no gene assigned.
- 2 Glucose(3)Mannose(9)GlucoseNAc(2)-PP-dolichol [endoplasmic reticulum] + KLMA_10257 [endoplasmic reticulum] → 2 dolichyl phosphate[endoplasmic reticulum] + KLMA_10257_G3M9 [endoplasmic reticulum]. KLMA_10257_ERNG_NG_OSTC_complex ER N-glycosylation, no gene assigned.
- 2 H2O[endoplasmic reticulum] + KLMA_10257_G3M9 [endoplasmic reticulum] → 2 D-glucose[endoplasmic reticulum] + KLMA_10257_G2M9 [endoplasmic reticulum]. KLMA_10257_ERNG_FLI_NG_Cwh41p_complex ER Glycan trimming I, no gene assigned.
- 2 H2O[endoplasmic reticulum] + KLMA_10257_G2M9 [endoplasmic reticulum] → 2 D-glucose[endoplasmic reticulum] + KLMA_10257_G1M9 [endoplasmic reticulum]. KLMA_10257_ERNG_FLII_NG_Rot2p_complex ER Glycan trimming II, no gene assigned.
- 2 H2O[endoplasmic reticulum] + KLMA_10257_G1M9 [endoplasmic reticulum] → 2 D-glucose[endoplasmic reticulum] + KLMA_10257_M9 [endoplasmic reticulum]. KLMA_10257_ERNG_FLIII_NG_Rot2p_complex ER Glycan trimming III, no gene assigned.
- 2 H2O[endoplasmic reticulum] + KLMA_10257_M9 [endoplasmic reticulum] → 2 D-mannose [endoplasmic reticulum] + KLMA_10257_M8 [endoplasmic reticulum]. KLMA_10257_ERNG_FLIV_NG_Mns1p_complex ER demanosylation I, no gene assigned.
- H2O[endoplasmic reticulum] + GTP [endoplasmic reticulum] + KLMA_10257_M8 [endoplasmic reticulum] → H+[endoplasmic reticulum] + GDP [endoplasmic reticulum] + phosphate [endoplasmic reticulum] + KLMA_10257_M8_COP_coated [endoplasmic reticulum]. KLMA_10257_M8_COPII_TransM_ERGL1B_sec_Sec12p_Sar1p_Sec23p_Sec24p_Bet1p_Bos1p_complex Pre budding complex forming for soluble proteins, no gene assigned.
- KLMA_10257_M8_COP_coated [endoplasmic reticulum] → KLMA 10257 M8 COP coated [cytoplasm]. KLMA_10257_M8_COPII_common_ERGLA_Sec12p_Sar1p_Sec23p_Sec24p_Erv29p COPII formation, no gene assigned.
- H2O [cytoplasm] + GTP [cytoplasm] + KLMA 10257 M8 COP coated [cytoplasm] → H+ [cytoplasm] + phosphate [cytoplasm] + GDP [cytoplasm] + KLMA 10257 M8[Golgi] [Golgi]. KLMA_10257_M8_COPII_common_ERGLA_Ypt1p_Uso1p_bug1p_Bet3p_Bet5p_Trs20p_Trs23p_Trs31p_Trs33p COPII fusion, no gene assigned.
- 13 H2O[endoplasmic reticulum] + 13 ATP [endoplasmic reticulum] + KLMA_10257_M9 [endoplasmic reticulum] → 13 H+[endoplasmic reticulum] + 13 phosphate [endoplasmic reticulum] + 13 ADP [endoplasmic reticulum] + KLMA_10257_M9_misf [endoplasmic reticulum]. KLMA 10257 M9 ERAD misfold sec Kar2p complex, no gene assigned.
- 6 Glucose(3)Mannose(9)GlucoseNAc(2)-PP-dolichol [endoplasmic reticulum] + KLMA_10289_OG_M1 [endoplasmic reticulum] → 6 dolichyl phosphate[endoplasmic reticulum] + KLMA_10289_OG_M1_G3M9 [endoplasmic reticulum]. KLMA_10289_OG_M1_ERNG_NG_OSTC_complex ER N-glycosylation, no gene assigned.
- 6 H2O[endoplasmic reticulum] + KLMA_10289_OG_M1_G3M9 [endoplasmic reticulum] → 6 D-glucose[endoplasmic reticulum] + KLMA_10289_OG_M1_G2M9 [endoplasmic reticulum]. KLMA_10289_OG_M1_ERNG_FLI_NG_Cwh41p_complex ER Glycan trimming I, no gene assigned.
- 6 H2O[endoplasmic reticulum] + KLMA_10289_OG_M1_G2M9 [endoplasmic reticulum] → 6 D-glucose[endoplasmic reticulum] + KLMA_10289_OG_M1_G1M9 [endoplasmic reticulum]. KLMA_10289_OG_M1_ERNG_FLII_NG_Rot2p_complex ER Glycan trimming II, no gene assigned.
- 6 H2O[endoplasmic reticulum] + KLMA_10289_OG_M1_G1M9 [endoplasmic reticulum] → 6 D-glucose[endoplasmic reticulum] + KLMA_10289_OG_M1_M9 [endoplasmic reticulum]. KLMA_10289_OG_M1_ERNG_FLIII_NG_Rot2p_complex ER Glycan trimming III, no gene assigned.
- 6 H2O[endoplasmic reticulum] + KLMA_10289_OG_M1_M9 [endoplasmic reticulum] → 6 D-mannose [endoplasmic reticulum] + KLMA_10289_OG_M1_M8 [endoplasmic reticulum]. KLMA_10289_OG_M1_ERNG_FLIV_NG_Mns1p_complex ER demanosylation I, no gene assigned.
- H2O[endoplasmic reticulum] + GTP [endoplasmic reticulum] + KLMA_10289_OG_M1_M8 [endoplasmic reticulum] → H+[endoplasmic reticulum] + GDP [endoplasmic reticulum] + phosphate [endoplasmic reticulum] + KLMA_10289_OG_M1_M8_COP_coated [endoplasmic reticulum]. KLMA_10289_OG_M1_M8_COPII_TransM_ERGL1B_sec_Sec12p_Sar1p_Sec23p_Sec24p_Bet1p_Bos1p_complex Pre budding complex forming for soluble proteins, no gene assigned.
- KLMA_10289_OG_M1_M8_COP_coated [endoplasmic reticulum] → KLMA 10289 OG M1 M8 COP coated [cytoplasm]. KLMA_10289_OG_M1_M8_COPII_common_ERGLA_Sec12p_Sar1p_Sec23p_Sec24p_Erv29p COPII formation, no gene assigned.
- H2O [cytoplasm] + GTP [cytoplasm] + KLMA 10289 OG M1 M8 COP coated [cytoplasm] → H+ [cytoplasm] + phosphate [cytoplasm] + GDP [cytoplasm] + KLMA 10289 OG M1 M8[Golgi] [Golgi]. KLMA_10289_OG_M1_M8_COPII_common_ERGLA_Ypt1p_Uso1p_bug1p_Bet3p_Bet5p_Trs20p_Trs23p_Trs31p_Trs33p COPII fusion, no gene assigned.
- 13 H2O[endoplasmic reticulum] + 13 ATP [endoplasmic reticulum] + KLMA_10289_OG_M1_M9 [endoplasmic reticulum] → 13 H+[endoplasmic reticulum] + 13 phosphate [endoplasmic reticulum] + 13 ADP [endoplasmic reticulum] + KLMA_10289_OG_M1_M9_misf [endoplasmic reticulum]. KLMA 10289 OG M1 M9 ERAD misfold sec Kar2p complex, no gene assigned.
- 2 Glucose(3)Mannose(9)GlucoseNAc(2)-PP-dolichol [endoplasmic reticulum] + KLMA_10295 [endoplasmic reticulum] → 2 dolichyl phosphate[endoplasmic reticulum] + KLMA_10295_G3M9 [endoplasmic reticulum]. KLMA_10295_ERNG_NG_OSTC_complex ER N-glycosylation, no gene assigned.
- 2 H2O[endoplasmic reticulum] + KLMA_10295_G3M9 [endoplasmic reticulum] → 2 D-glucose[endoplasmic reticulum] + KLMA_10295_G2M9 [endoplasmic reticulum]. KLMA_10295_ERNG_FLI_NG_Cwh41p_complex ER Glycan trimming I, no gene assigned.
- 2 H2O[endoplasmic reticulum] + KLMA_10295_G2M9 [endoplasmic reticulum] → 2 D-glucose[endoplasmic reticulum] + KLMA_10295_G1M9 [endoplasmic reticulum]. KLMA_10295_ERNG_FLII_NG_Rot2p_complex ER Glycan trimming II, no gene assigned.
- 2 H2O[endoplasmic reticulum] + KLMA_10295_G1M9 [endoplasmic reticulum] → 2 D-glucose[endoplasmic reticulum] + KLMA_10295_M9 [endoplasmic reticulum]. KLMA_10295_ERNG_FLIII_NG_Rot2p_complex ER Glycan trimming III, no gene assigned.
- 2 H2O[endoplasmic reticulum] + KLMA_10295_M9 [endoplasmic reticulum] → 2 D-mannose [endoplasmic reticulum] + KLMA_10295_M8 [endoplasmic reticulum]. KLMA_10295_ERNG_FLIV_NG_Mns1p_complex ER demanosylation I, no gene assigned.
- H2O[endoplasmic reticulum] + GTP [endoplasmic reticulum] + KLMA_10295_M8 [endoplasmic reticulum] → H+[endoplasmic reticulum] + GDP [endoplasmic reticulum] + phosphate [endoplasmic reticulum] + KLMA_10295_M8_COP_coated [endoplasmic reticulum]. KLMA_10295_M8_COPII_TransM_ERGL1B_sec_Sec12p_Sar1p_Sec23p_Sec24p_Bet1p_Bos1p_complex Pre budding complex forming for soluble proteins, no gene assigned.
- KLMA_10295_M8_COP_coated [endoplasmic reticulum] → KLMA 10295 M8 COP coated [cytoplasm]. KLMA_10295_M8_COPII_common_ERGLA_Sec12p_Sar1p_Sec23p_Sec24p_Erv29p COPII formation, no gene assigned.
- H2O [cytoplasm] + GTP [cytoplasm] + KLMA 10295 M8 COP coated [cytoplasm] → H+ [cytoplasm] + phosphate [cytoplasm] + GDP [cytoplasm] + KLMA 10295 M8[Golgi] [Golgi]. KLMA_10295_M8_COPII_common_ERGLA_Ypt1p_Uso1p_bug1p_Bet3p_Bet5p_Trs20p_Trs23p_Trs31p_Trs33p COPII fusion, no gene assigned.
- 12 H2O[endoplasmic reticulum] + 12 ATP [endoplasmic reticulum] + KLMA_10295_M9 [endoplasmic reticulum] → 12 H+[endoplasmic reticulum] + 12 phosphate [endoplasmic reticulum] + 12 ADP [endoplasmic reticulum] + KLMA_10295_M9_misf [endoplasmic reticulum]. KLMA 10295 M9 ERAD misfold sec Kar2p complex, no gene assigned.
- Glucose(3)Mannose(9)GlucoseNAc(2)-PP-dolichol [endoplasmic reticulum] + KLMA_10298_OG_M1 [endoplasmic reticulum] → dolichyl phosphate[endoplasmic reticulum] + KLMA_10298_OG_M1_G3M9 [endoplasmic reticulum]. KLMA_10298_OG_M1_ERNG_NG_OSTC_complex ER N-glycosylation, no gene assigned.
- H2O[endoplasmic reticulum] + KLMA_10298_OG_M1_G3M9 [endoplasmic reticulum] → D-glucose[endoplasmic reticulum] + KLMA_10298_OG_M1_G2M9 [endoplasmic reticulum]. KLMA_10298_OG_M1_ERNG_FLI_NG_Cwh41p_complex ER Glycan trimming I, no gene assigned.
- H2O[endoplasmic reticulum] + KLMA_10298_OG_M1_G2M9 [endoplasmic reticulum] → D-glucose[endoplasmic reticulum] + KLMA_10298_OG_M1_G1M9 [endoplasmic reticulum]. KLMA_10298_OG_M1_ERNG_FLII_NG_Rot2p_complex ER Glycan trimming II, no gene assigned.
- H2O[endoplasmic reticulum] + KLMA_10298_OG_M1_G1M9 [endoplasmic reticulum] → D-glucose[endoplasmic reticulum] + KLMA_10298_OG_M1_M9 [endoplasmic reticulum]. KLMA_10298_OG_M1_ERNG_FLIII_NG_Rot2p_complex ER Glycan trimming III, no gene assigned.
- H2O[endoplasmic reticulum] + KLMA_10298_OG_M1_M9 [endoplasmic reticulum] → D-mannose [endoplasmic reticulum] + KLMA_10298_OG_M1_M8 [endoplasmic reticulum]. KLMA_10298_OG_M1_ERNG_FLIV_NG_Mns1p_complex ER demanosylation I, no gene assigned.
- H2O[endoplasmic reticulum] + GTP [endoplasmic reticulum] + KLMA_10298_OG_M1_M8 [endoplasmic reticulum] → H+[endoplasmic reticulum] + GDP [endoplasmic reticulum] + phosphate [endoplasmic reticulum] + KLMA_10298_OG_M1_M8_COP_coated [endoplasmic reticulum]. KLMA_10298_OG_M1_M8_COPII_TransM_ERGL1B_sec_Sec12p_Sar1p_Sec23p_Sec24p_Bet1p_Bos1p_complex Pre budding complex forming for soluble proteins, no gene assigned.
- KLMA_10298_OG_M1_M8_COP_coated [endoplasmic reticulum] → KLMA 10298 OG M1 M8 COP coated [cytoplasm]. KLMA_10298_OG_M1_M8_COPII_common_ERGLA_Sec12p_Sar1p_Sec23p_Sec24p_Erv29p COPII formation, no gene assigned.
- H2O [cytoplasm] + GTP [cytoplasm] + KLMA 10298 OG M1 M8 COP coated [cytoplasm] → H+ [cytoplasm] + phosphate [cytoplasm] + GDP [cytoplasm] + KLMA 10298 OG M1 M8[Golgi] [Golgi]. KLMA_10298_OG_M1_M8_COPII_common_ERGLA_Ypt1p_Uso1p_bug1p_Bet3p_Bet5p_Trs20p_Trs23p_Trs31p_Trs33p COPII fusion, no gene assigned.
- 13 H2O[endoplasmic reticulum] + 13 ATP [endoplasmic reticulum] + KLMA_10298_OG_M1_M9 [endoplasmic reticulum] → 13 H+[endoplasmic reticulum] + 13 phosphate [endoplasmic reticulum] + 13 ADP [endoplasmic reticulum] + KLMA_10298_OG_M1_M9_misf [endoplasmic reticulum]. KLMA 10298 OG M1 M9 ERAD misfold sec Kar2p complex, no gene assigned.
- Glucose(3)Mannose(9)GlucoseNAc(2)-PP-dolichol [endoplasmic reticulum] + KLMA_10311_OG_M1 [endoplasmic reticulum] → dolichyl phosphate[endoplasmic reticulum] + KLMA_10311_OG_M1_G3M9 [endoplasmic reticulum]. KLMA_10311_OG_M1_ERNG_NG_OSTC_complex ER N-glycosylation, no gene assigned.
- H2O[endoplasmic reticulum] + KLMA_10311_OG_M1_G3M9 [endoplasmic reticulum] → D-glucose[endoplasmic reticulum] + KLMA_10311_OG_M1_G2M9 [endoplasmic reticulum]. KLMA_10311_OG_M1_ERNG_FLI_NG_Cwh41p_complex ER Glycan trimming I, no gene assigned.
- H2O[endoplasmic reticulum] + KLMA_10311_OG_M1_G2M9 [endoplasmic reticulum] → D-glucose[endoplasmic reticulum] + KLMA_10311_OG_M1_G1M9 [endoplasmic reticulum]. KLMA_10311_OG_M1_ERNG_FLII_NG_Rot2p_complex ER Glycan trimming II, no gene assigned.
- H2O[endoplasmic reticulum] + KLMA_10311_OG_M1_G1M9 [endoplasmic reticulum] → D-glucose[endoplasmic reticulum] + KLMA_10311_OG_M1_M9 [endoplasmic reticulum]. KLMA_10311_OG_M1_ERNG_FLIII_NG_Rot2p_complex ER Glycan trimming III, no gene assigned.
- H2O[endoplasmic reticulum] + KLMA_10311_OG_M1_M9 [endoplasmic reticulum] → D-mannose [endoplasmic reticulum] + KLMA_10311_OG_M1_M8 [endoplasmic reticulum]. KLMA_10311_OG_M1_ERNG_FLIV_NG_Mns1p_complex ER demanosylation I, no gene assigned.
- H2O[endoplasmic reticulum] + GTP [endoplasmic reticulum] + KLMA_10311_OG_M1_M8 [endoplasmic reticulum] → H+[endoplasmic reticulum] + GDP [endoplasmic reticulum] + phosphate [endoplasmic reticulum] + KLMA_10311_OG_M1_M8_COP_coated [endoplasmic reticulum]. KLMA_10311_OG_M1_M8_COPII_TransM_ERGL1B_sec_Sec12p_Sar1p_Sec23p_Sec24p_Bet1p_Bos1p_complex Pre budding complex forming for soluble proteins, no gene assigned.
- KLMA_10311_OG_M1_M8_COP_coated [endoplasmic reticulum] → KLMA 10311 OG M1 M8 COP coated [cytoplasm]. KLMA_10311_OG_M1_M8_COPII_common_ERGLA_Sec12p_Sar1p_Sec23p_Sec24p_Erv29p COPII formation, no gene assigned.
- H2O [cytoplasm] + GTP [cytoplasm] + KLMA 10311 OG M1 M8 COP coated [cytoplasm] → H+ [cytoplasm] + phosphate [cytoplasm] + GDP [cytoplasm] + KLMA 10311 OG M1 M8[Golgi] [Golgi]. KLMA_10311_OG_M1_M8_COPII_common_ERGLA_Ypt1p_Uso1p_bug1p_Bet3p_Bet5p_Trs20p_Trs23p_Trs31p_Trs33p COPII fusion, no gene assigned.
- 13 H2O[endoplasmic reticulum] + 13 ATP [endoplasmic reticulum] + KLMA_10311_OG_M1_M9 [endoplasmic reticulum] → 13 H+[endoplasmic reticulum] + 13 phosphate [endoplasmic reticulum] + 13 ADP [endoplasmic reticulum] + KLMA_10311_OG_M1_M9_misf [endoplasmic reticulum]. KLMA 10311 OG M1 M9 ERAD misfold sec Kar2p complex, no gene assigned.
- 3 Glucose(3)Mannose(9)GlucoseNAc(2)-PP-dolichol [endoplasmic reticulum] + KLMA_10350 [endoplasmic reticulum] → 3 dolichyl phosphate[endoplasmic reticulum] + KLMA_10350_G3M9 [endoplasmic reticulum]. KLMA_10350_ERNG_NG_OSTC_complex ER N-glycosylation, no gene assigned.
- 3 H2O[endoplasmic reticulum] + KLMA_10350_G3M9 [endoplasmic reticulum] → 3 D-glucose[endoplasmic reticulum] + KLMA_10350_G2M9 [endoplasmic reticulum]. KLMA_10350_ERNG_FLI_NG_Cwh41p_complex ER Glycan trimming I, no gene assigned.
- 3 H2O[endoplasmic reticulum] + KLMA_10350_G2M9 [endoplasmic reticulum] → 3 D-glucose[endoplasmic reticulum] + KLMA_10350_G1M9 [endoplasmic reticulum]. KLMA_10350_ERNG_FLII_NG_Rot2p_complex ER Glycan trimming II, no gene assigned.